Transport, periplasmatic in Escherichia coli KTE63 (part 6 of 6)
Subsystem of AGORA2 Escherichia coli KTE63, a genome-scale metabolic model of Escherichia coli KTE63, version 2.01. It holds 1136 reactions.

reaction | equation | compartment | EC | gene rule | PMID
selenite diffusion extracellular to periplasm | selenite [extracellular space] <-> selenite [periplasm] | several | - | - | -
selenate diffusion extracellular to periplasm | selenate [extracellular space] <-> selenate [periplasm] | several | - | - | -
D-serine diffusion extracellular to periplasm | D-serine [extracellular space] <-> D-serine [periplasm] | several | - | - | -
d_Serine transport via proton symport, periplasmatic | H+ [periplasm] + D-serine [periplasm] <-> H+ [cytosol] + D-serine [cytosol] | several | - | - | -
L-serine diffusion extracellular to periplasm | L-serine [extracellular space] <-> L-serine [periplasm] | several | - | - | -
Major Facilitator (Mfs) Tcdb:2.A.18.8.1, periplasmatic | H+ [periplasm] + L-serine [periplasm] -> H+ [cytosol] + L-serine [cytosol] | several | - | - | -
Major Facilitator (Mfs) Tcdb:2.A.1.44.1, periplasmatic | L-serine [periplasm] <-> L-serine [cytosol] | several | - | - | -
Nw 1689 Acyl Glucuronide diffusion extracellular to periplasm | Nw 1689 Acyl Glucuronide [extracellular space] <-> Nw 1689 Acyl Glucuronide [periplasm] | several | - | - | -
Glucuronate transport in via proton symport Nw 1689 Acyl Glucuronide, periplasmatic | H+ [periplasm] + Nw 1689 Acyl Glucuronide [periplasm] -> H+ [cytosol] + Nw 1689 Acyl Glucuronide [cytosol] | several | - | - | -
beta-glucuronidase reaction product export Nw 1689 (N-Dealkylated Safinamide), periplasmatic | Nw 1689 (N-Dealkylated Safinamide) [cytosol] -> Nw 1689 (N-Dealkylated Safinamide) [periplasm] | several | - | - | -
Nw 1689 (N-Dealkylated Safinamide) diffusion extracellular to periplasm | Nw 1689 (N-Dealkylated Safinamide) [extracellular space] <-> Nw 1689 (N-Dealkylated Safinamide) [periplasm] | several | - | - | -
Sulfathiazole Glucuronide diffusion extracellular to periplasm | Sulfathiazole Glucuronide [extracellular space] <-> Sulfathiazole Glucuronide [periplasm] | several | - | - | -
Glucuronate transport in via proton symport Sulfathiazole Glucuronide, periplasmatic | H+ [periplasm] + Sulfathiazole Glucuronide [periplasm] -> H+ [cytosol] + Sulfathiazole Glucuronide [cytosol] | several | - | - | -
beta-glucuronidase reaction product export Sulfathiazole, periplasmatic | Sulfathiazole [cytosol] -> Sulfathiazole [periplasm] | several | - | - | -
Sulfathiazole diffusion extracellular to periplasm | Sulfathiazole [extracellular space] <-> Sulfathiazole [periplasm] | several | - | - | -
Siroheme diffusion extracellular to periplasm | Siroheme [extracellular space] <-> Siroheme [periplasm] | several | - | - | -
Siroheme transport via ABC system, periplasmatic | ATP [cytosol] + H2O [cytosol] + Siroheme [periplasm] -> ADP [cytosol] + H+ [cytosol] + phosphate [cytosol] + Siroheme [cytosol] | several | - | - | -
simvastatin-acyl-glucuronide diffusion extracellular to periplasm | simvastatin-acyl-glucuronide [extracellular space] <-> simvastatin-acyl-glucuronide [periplasm] | several | - | - | -
Glucuronate transport in via proton symport simvastatin-acyl-glucuronide, periplasmatic | H+ [periplasm] + simvastatin-acyl-glucuronide [periplasm] -> H+ [cytosol] + simvastatin-acyl-glucuronide [cytosol] | several | - | - | -
2-Sulfamoylacetylphenol Glucuronide diffusion extracellular to periplasm | 2-Sulfamoylacetylphenol Glucuronide [extracellular space] <-> 2-Sulfamoylacetylphenol Glucuronide [periplasm] | several | - | - | -
Glucuronate transport in via proton symport 2-Sulfamoylacetylphenol Glucuronide, periplasmatic | H+ [periplasm] + 2-Sulfamoylacetylphenol Glucuronide [periplasm] -> H+ [cytosol] + 2-Sulfamoylacetylphenol Glucuronide [cytosol] | several | - | - | -
beta-glucuronidase reaction product export 2-Sulfamoylacetylphenol, periplasmatic | 2-Sulfamoylacetylphenol [cytosol] -> 2-Sulfamoylacetylphenol [periplasm] | several | - | - | -
2-Sulfamoylacetylphenol diffusion extracellular to periplasm | 2-Sulfamoylacetylphenol [extracellular space] <-> 2-Sulfamoylacetylphenol [periplasm] | several | - | - | -
beta-glucuronidase reaction product export simvastatin dihydroxy acid form, periplasmatic | simvastatin dihydroxy acid form [cytosol] -> simvastatin dihydroxy acid form [periplasm] | several | - | - | -
simvastatin dihydroxy acid form diffusion extracellular to periplasm | simvastatin dihydroxy acid form [extracellular space] <-> simvastatin dihydroxy acid form [periplasm] | several | - | - | -
SN38 glucuronide diffusion extracellular to periplasm | SN38 glucuronide [extracellular space] <-> SN38 glucuronide [periplasm] | several | - | - | -
Glucuronate transport in via proton symport SN38 glucuronide, periplasmatic | H+ [periplasm] + SN38 glucuronide [periplasm] -> H+ [cytosol] + SN38 glucuronide [cytosol] | several | - | - | -
beta-glucuronidase reaction product export SN-38 (active metabolite of irinotecan), periplasmatic | SN-38 [cytosol] -> SN-38 [periplasm] | several | - | - | -
SN-38 diffusion extracellular to periplasm | SN-38 [extracellular space] <-> SN-38 [periplasm] | several | - | - | -
sulfate diffusion extracellular to periplasm | sulfate [extracellular space] <-> sulfate [periplasm] | several | - | - | -
sulfate transport in via proton symport, periplasmatic | H+ [periplasm] + sulfate [periplasm] <-> H+ [cytosol] + sulfate [cytosol] | several | - | - | -
sulfate transport via ABC system, periplasmatic | ATP [cytosol] + H2O [cytosol] + sulfate [periplasm] -> ADP [cytosol] + H+ [cytosol] + phosphate [cytosol] + sulfate [cytosol] | several | 3.6.3.25 | - | -
Spermidine diffusion extracellular to periplasm | Spermidine [extracellular space] <-> Spermidine [periplasm] | several | - | - | -
spermidine transport via ABC system, periplasmatic | ATP [cytosol] + H2O [cytosol] + Spermidine [periplasm] -> ADP [cytosol] + H+ [cytosol] + phosphate [cytosol] + Spermidine [cytosol] | several | 3.6.3.31 | - | -
Sulfinpyrazone Glucuronide diffusion extracellular to periplasm | Sulfinpyrazone Glucuronide [extracellular space] <-> Sulfinpyrazone Glucuronide [periplasm] | several | - | - | -
Glucuronate transport in via proton symport Sulfinpyrazone Glucuronide, periplasmatic | H+ [periplasm] + Sulfinpyrazone Glucuronide [periplasm] -> H+ [cytosol] + Sulfinpyrazone Glucuronide [cytosol] | several | - | - | -
Sulfinpyrazone Sulfone Glucuronide diffusion extracellular to periplasm | Sulfinpyrazone Sulfone Glucuronide [extracellular space] <-> Sulfinpyrazone Sulfone Glucuronide [periplasm] | several | - | - | -
Glucuronate transport in via proton symport Sulfinpyrazone Sulfone Glucuronide, periplasmatic | H+ [periplasm] + Sulfinpyrazone Sulfone Glucuronide [periplasm] -> H+ [cytosol] + Sulfinpyrazone Sulfone Glucuronide [cytosol] | several | - | - | -
beta-glucuronidase reaction product export Sulfinpyrazone Sulfone, periplasmatic | Sulfinpyrazone Sulfone [cytosol] -> Sulfinpyrazone Sulfone [periplasm] | several | - | - | -
Sulfinpyrazone Sulfone diffusion extracellular to periplasm | Sulfinpyrazone Sulfone [extracellular space] <-> Sulfinpyrazone Sulfone [periplasm] | several | - | - | -
beta-glucuronidase reaction product export Sulfinpyrazone, periplasmatic | Sulfinpyrazone [cytosol] -> Sulfinpyrazone [periplasm] | several | - | - | -
Sulfinpyrazone diffusion extracellular to periplasm | Sulfinpyrazone [extracellular space] <-> Sulfinpyrazone [periplasm] | several | - | - | -
Sitagliptin M3 (Ether Glucuronide Conjugate Of A Hydroxylated Derivative) diffusion extracellular to periplasm | Sitagliptin M3 (Ether Glucuronide Conjugate Of A Hydroxylated Derivative) [extracellular space] <-> Sitagliptin M3 (Ether Glucuronide Conjugate Of A Hydroxylated Derivative) [periplasm] | several | - | - | -
Glucuronate transport in via proton symport Sitagliptin M3 (Ether Glucuronide Conjugate Of A Hydroxylated Derivative), periplasm... <Preview truncated at 128 characters> | H+ [periplasm] + Sitagliptin M3 (Ether Glucuronide Conjugate Of A Hydroxylated Derivative) [periplasm] -> H+ [cytosol] + Sitagliptin M3 (Ether Glucuronide Conjugate Of A Hydroxylated Derivative) [cytosol] | several | - | - | -
Sitagliptin M4 (N-Carbomyl Glucuronide Conjugate) diffusion extracellular to periplasm | Sitagliptin M4 (N-Carbomyl Glucuronide Conjugate) [extracellular space] <-> Sitagliptin M4 (N-Carbomyl Glucuronide Conjugate) [periplasm] | several | - | - | -
Glucuronate transport in via proton symport Sitagliptin M4 (N-Carbomyl Glucuronide Conjugate), periplasmatic | H+ [periplasm] + Sitagliptin M4 (N-Carbomyl Glucuronide Conjugate) [periplasm] -> H+ [cytosol] + Sitagliptin M4 (N-Carbomyl Glucuronide Conjugate) [cytosol] | several | - | - | -
beta-glucuronidase reaction product export Sitagliptin, periplasmatic | Sitagliptin [cytosol] -> Sitagliptin [periplasm] | several | - | - | -
Sitagliptin diffusion extracellular to periplasm | Sitagliptin [extracellular space] <-> Sitagliptin [periplasm] | several | - | - | -
Stachyose diffusion extracellular to periplasm | Stachyose [extracellular space] <-> Stachyose [periplasm] | several | - | - | -
stachyose transport via ABC system (import), periplasmatic | ATP [cytosol] + H2O [cytosol] + Stachyose [periplasm] -> ADP [cytosol] + H+ [cytosol] + phosphate [cytosol] + Stachyose [cytosol] | several | - | - | -
Sucrose diffusion extracellular to periplasm | Sucrose [extracellular space] <-> Sucrose [periplasm] | several | - | - | -
sucrose transport via PEP:Pyr PTS, periplasmatic | Phosphoenolpyruvate [cytosol] + Sucrose [periplasm] -> Pyruvate [cytosol] + Sucrose 6-phosphate [cytosol] | several | - | - | -
sulfoacetate diffusion extracellular to periplasm | sulfoacetate [extracellular space] <-> sulfoacetate [periplasm] | several | - | - | -
sulfoacetate transport via ABC system, periplasmatic | ATP [cytosol] + H2O [cytosol] + sulfoacetate [periplasm] -> ADP [cytosol] + H+ [cytosol] + phosphate [cytosol] + sulfoacetate [cytosol] | several | - | - | -
S-4-Hydroxywarfarin Glucuronate diffusion extracellular to periplasm | S-4-Hydroxywarfarin Glucuronate [extracellular space] <-> S-4-Hydroxywarfarin Glucuronate [periplasm] | several | - | - | -
Glucuronate transport in via proton symport S-4-Hydroxywarfarin Glucuronate, periplasmatic | S-4-Hydroxywarfarin Glucuronate [periplasm] + H+ [periplasm] -> S-4-Hydroxywarfarin Glucuronate [cytosol] + H+ [cytosol] | several | - | - | -
beta-glucuronidase reaction product export S-4-Hydroxywarfarin, periplasmatic | S-4-Hydroxywarfarin [cytosol] -> S-4-Hydroxywarfarin [periplasm] | several | - | - | -
S-4-Hydroxywarfarin diffusion extracellular to periplasm | S-4-Hydroxywarfarin [extracellular space] <-> S-4-Hydroxywarfarin [periplasm] | several | - | - | -
S-6-Hydroxywarfarin Glucuronate diffusion extracellular to periplasm | S-6-Hydroxywarfarin Glucuronate [extracellular space] <-> S-6-Hydroxywarfarin Glucuronate [periplasm] | several | - | - | -
Glucuronate transport in via proton symport S-6-Hydroxywarfarin Glucuronate, periplasmatic | S-6-Hydroxywarfarin Glucuronate [periplasm] + H+ [periplasm] -> S-6-Hydroxywarfarin Glucuronate [cytosol] + H+ [cytosol] | several | - | - | -
beta-glucuronidase reaction product export S-6-Hydroxywarfarin, periplasmatic | S-6-Hydroxywarfarin [cytosol] -> S-6-Hydroxywarfarin [periplasm] | several | - | - | -
S-6-Hydroxywarfarin diffusion extracellular to periplasm | S-6-Hydroxywarfarin [extracellular space] <-> S-6-Hydroxywarfarin [periplasm] | several | - | - | -
D-Tagaturonate diffusion extracellular to periplasm | D-Tagaturonate [extracellular space] <-> D-Tagaturonate [periplasm] | several | - | - | -
D-Tagaturonate transport via ABC system, periplasmatic | ATP [cytosol] + H2O [cytosol] + D-Tagaturonate [periplasm] -> ADP [cytosol] + H+ [cytosol] + phosphate [cytosol] + D-Tagaturonate [cytosol] | several | - | - | -
N-(2-Methyl-3-Chlorophenyl)-Anthranilic Acid diffusion extracellular to periplasm | N-(2-Methyl-3-Chlorophenyl)-Anthranilic Acid [extracellular space] <-> N-(2-Methyl-3-Chlorophenyl)-Anthranilic Acid [periplasm] | several | - | - | -
Glucuronate transport in via proton symport N-(2-Methyl-3-Chlorophenyl)-Anthranilic Acid, periplasmatic | H+ [periplasm] + N-(2-Methyl-3-Chlorophenyl)-Anthranilic Acid [periplasm] -> H+ [cytosol] + N-(2-Methyl-3-Chlorophenyl)-Anthranilic Acid [cytosol] | several | - | - | -
Taurine diffusion extracellular to periplasm | Taurine [extracellular space] <-> Taurine [periplasm] | several | - | - | -
taurine transport via ABC system, periplasmatic | ATP [cytosol] + H2O [cytosol] + Taurine [periplasm] -> ADP [cytosol] + H+ [cytosol] + phosphate [cytosol] + Taurine [cytosol] | several | 3.6.3.36 | - | -
Taurocholate diffusion extracellular to periplasm | taurocholate [extracellular space] <-> taurocholate [periplasm] | several | - | - | -
taurochenodeoxycholate diffusion extracellular to periplasm | taurochenodeoxycholate [extracellular space] <-> taurochenodeoxycholate [periplasm] | several | - | - | -
Taurodeoxycholic acid diffusion extracellular to periplasm | Taurodeoxycholic acid [extracellular space] <-> Taurodeoxycholic acid [periplasm] | several | - | - | -
Troglitazone Glucuronide diffusion extracellular to periplasm | Troglitazone Glucuronide [extracellular space] <-> Troglitazone Glucuronide [periplasm] | several | - | - | -
Glucuronate transport in via proton symport Troglitazone Glucuronide, periplasmatic | H+ [periplasm] + Troglitazone Glucuronide [periplasm] -> H+ [cytosol] + Troglitazone Glucuronide [cytosol] | several | - | - | -
beta-glucuronidase reaction product export Troglitazone, periplasmatic | Troglitazone [cytosol] -> Troglitazone [periplasm] | several | - | - | -
Troglitazone diffusion extracellular to periplasm | Troglitazone [extracellular space] <-> Troglitazone [periplasm] | several | - | - | -
Tetrahydrofolate secretion, periplasmatic | 5,6,7,8-Tetrahydrofolate [cytosol] -> 5,6,7,8-Tetrahydrofolate [periplasm] | several | - | - | -
5,6,7,8-Tetrahydrofolate diffusion extracellular to periplasm | 5,6,7,8-Tetrahydrofolate [extracellular space] <-> 5,6,7,8-Tetrahydrofolate [periplasm] | several | - | - | -
Thiamin diffusion extracellular to periplasm | Thiamin [extracellular space] <-> Thiamin [periplasm] | several | - | - | -
thiamine transport via ABC system, periplasmatic | ATP [cytosol] + H2O [cytosol] + Thiamin [periplasm] -> ADP [cytosol] + H+ [cytosol] + phosphate [cytosol] + Thiamin [cytosol] | several | - | - | -
Thiamine Transport in via Proton Antiport, periplasmatic | H+ [cytosol] + Thiamin [periplasm] <-> H+ [periplasm] + Thiamin [cytosol] | several | - | - | -
L-threonine diffusion extracellular to periplasm | L-threonine [extracellular space] <-> L-threonine [periplasm] | several | - | - | -
L-threonine reversible transport via proton symport, periplasmatic | H+ [periplasm] + L-threonine [periplasm] <-> H+ [cytosol] + L-threonine [cytosol] | several | - | - | -
beta-glucuronidase reaction product export thiomethyl-sulphoxide-conjugate-acetaminophen, periplasmatic | thiomethyl-sulphoxide-conjugate-acetaminophen [cytosol] -> thiomethyl-sulphoxide-conjugate-acetaminophen [periplasm] | several | - | - | -
thiomethyl-sulphoxide-conjugate-acetaminophen diffusion extracellular to periplasm | thiomethyl-sulphoxide-conjugate-acetaminophen [extracellular space] <-> thiomethyl-sulphoxide-conjugate-acetaminophen [periplasm] | several | - | - | -
Thymidine diffusion extracellular to periplasm | Thymidine [extracellular space] <-> Thymidine [periplasm] | several | - | - | -
Thymidine Transport in via Proton Symport Reversible, periplasmatic | H+ [periplasm] + Thymidine [periplasm] <-> H+ [cytosol] + Thymidine [cytosol] | several | - | - | -
beta-glucuronidase reaction product export Tolfenamic Acid 1A, periplasmatic | Tolfenamic Acid 1A [cytosol] -> Tolfenamic Acid 1A [periplasm] | several | - | - | -
Tolfenamic Acid 1A diffusion extracellular to periplasm | Tolfenamic Acid 1A [extracellular space] <-> Tolfenamic Acid 1A [periplasm] | several | - | - | -
beta-glucuronidase reaction product export Tolfenamic Acid 1B, periplasmatic | Tolfenamic Acid 1B [cytosol] -> Tolfenamic Acid 1B [periplasm] | several | - | - | -
Tolfenamic Acid 1B diffusion extracellular to periplasm | Tolfenamic Acid 1B [extracellular space] <-> Tolfenamic Acid 1B [periplasm] | several | - | - | -
beta-glucuronidase reaction product export Tolfenamic Acid 1X, periplasmatic | Tolfenamic Acid 1X [cytosol] -> Tolfenamic Acid 1X [periplasm] | several | - | - | -
Tolfenamic Acid 1X diffusion extracellular to periplasm | Tolfenamic Acid 1X [extracellular space] <-> Tolfenamic Acid 1X [periplasm] | several | - | - | -
beta-glucuronidase reaction product export Tolfenamic Acid 2A, periplasmatic | Tolfenamic Acid 2A [cytosol] -> Tolfenamic Acid 2A [periplasm] | several | - | - | -
Tolfenamic Acid 2A diffusion extracellular to periplasm | Tolfenamic Acid 2A [extracellular space] <-> Tolfenamic Acid 2A [periplasm] | several | - | - | -
beta-glucuronidase reaction product export Tolfenamic Acid 2, periplasmatic | Tolfenamic Acid 2 [cytosol] -> Tolfenamic Acid 2 [periplasm] | several | - | - | -
Tolfenamic Acid 2 diffusion extracellular to periplasm | Tolfenamic Acid 2 [extracellular space] <-> Tolfenamic Acid 2 [periplasm] | several | - | - | -
beta-glucuronidase reaction product export Tolfenamic Acid 3, periplasmatic | Tolfenamic Acid 3 [cytosol] -> Tolfenamic Acid 3 [periplasm] | several | - | - | -
Tolfenamic Acid 3 diffusion extracellular to periplasm | Tolfenamic Acid 3 [extracellular space] <-> Tolfenamic Acid 3 [periplasm] | several | - | - | -
beta-glucuronidase reaction product export Tolfenamic Acid 4, periplasmatic | Tolfenamic Acid 4 [cytosol] -> Tolfenamic Acid 4 [periplasm] | several | - | - | -
Tolfenamic Acid 4 diffusion extracellular to periplasm | Tolfenamic Acid 4 [extracellular space] <-> Tolfenamic Acid 4 [periplasm] | several | - | - | -
N-(2-Hydroxymethyl-3-Chlorophenyl)-Anthranilic Acid  diffusion extracellular to periplasm | N-(2-Hydroxymethyl-3-Chlorophenyl)-Anthranilic Acid [extracellular space] <-> N-(2-Hydroxymethyl-3-Chlorophenyl)-Anthranilic Acid [periplasm] | several | - | - | -
Glucuronate transport in via proton symport N-(2-Hydroxymethyl-3-Chlorophenyl)-Anthranilic Acid, periplasmatic | H+ [periplasm] + N-(2-Hydroxymethyl-3-Chlorophenyl)-Anthranilic Acid [periplasm] -> H+ [cytosol] + N-(2-Hydroxymethyl-3-Chlorophenyl)-Anthranilic Acid [cytosol] | several | - | - | -
N-(2-Hydroxymethyl-3-Chloro-4-Hydroxyphenyl)-Anthranilic Acid  diffusion extracellular to periplasm | N-(2-Hydroxymethyl-3-Chloro-4-Hydroxyphenyl)-Anthranilic Acid [extracellular space] <-> N-(2-Hydroxymethyl-3-Chloro-4-Hydroxyphenyl)-Anthranilic Acid [periplasm] | several | - | - | -
Glucuronate transport in via proton symport N-(2-Hydroxymethyl-3-Chloro-4-Hydroxyphenyl)-Anthranilic Acid, periplasmatic | H+ [periplasm] + N-(2-Hydroxymethyl-3-Chloro-4-Hydroxyphenyl)-Anthranilic Acid [periplasm] -> H+ [cytosol] + N-(2-Hydroxymethyl-3-Chloro-4-Hydroxyphenyl)-Anthranilic Acid [cytosol] | several | - | - | -
N-(2-Formyl-3-Chlorophenyl) Anthranilic Acid  diffusion extracellular to periplasm | N-(2-Formyl-3-Chlorophenyl) Anthranilic Acid [extracellular space] <-> N-(2-Formyl-3-Chlorophenyl) Anthranilic Acid [periplasm] | several | - | - | -
Glucuronate transport in via proton symport N-(2-Formyl-3-Chlorophenyl) Anthranilic Acid, periplasmatic | H+ [periplasm] + N-(2-Formyl-3-Chlorophenyl) Anthranilic Acid [periplasm] -> H+ [cytosol] + N-(2-Formyl-3-Chlorophenyl) Anthranilic Acid [cytosol] | several | - | - | -
Tolfenamic Acid M4A diffusion extracellular to periplasm | Tolfenamic Acid M4A [extracellular space] <-> Tolfenamic Acid M4A [periplasm] | several | - | - | -
Glucuronate transport in via proton symport Tolfenamic Acid M4A, periplasmatic | H+ [periplasm] + Tolfenamic Acid M4A [periplasm] -> H+ [cytosol] + Tolfenamic Acid M4A [cytosol] | several | - | - | -
N-(2-Methyl-3- Chloro-4-Hydroxyphenyl)-Anthranilic Acid  diffusion extracellular to periplasm | N-(2-Methyl-3- Chloro-4-Hydroxyphenyl)-Anthranilic Acid [extracellular space] <-> N-(2-Methyl-3- Chloro-4-Hydroxyphenyl)-Anthranilic Acid [periplasm] | several | - | - | -
Glucuronate transport in via proton symport N-(2-Methyl-3- Chloro-4-Hydroxyphenyl)-Anthranilic Acid, periplasmatic | H+ [periplasm] + N-(2-Methyl-3- Chloro-4-Hydroxyphenyl)-Anthranilic Acid [periplasm] -> H+ [cytosol] + N-(2-Methyl-3- Chloro-4-Hydroxyphenyl)-Anthranilic Acid [cytosol] | several | - | - | -
Tolfenamic Acid M5A diffusion extracellular to periplasm | Tolfenamic Acid M5A [extracellular space] <-> Tolfenamic Acid M5A [periplasm] | several | - | - | -
Glucuronate transport in via proton symport Tolfenamic Acid M5A, periplasmatic | H+ [periplasm] + Tolfenamic Acid M5A [periplasm] -> H+ [cytosol] + Tolfenamic Acid M5A [cytosol] | several | - | - | -
Tolfenamic Acid M5B diffusion extracellular to periplasm | Tolfenamic Acid M5B [extracellular space] <-> Tolfenamic Acid M5B [periplasm] | several | - | - | -
Glucuronate transport in via proton symport Tolfenamic Acid M5B, periplasmatic | H+ [periplasm] + Tolfenamic Acid M5B [periplasm] -> H+ [cytosol] + Tolfenamic Acid M5B [cytosol] | several | - | - | -
N-(2-Methyl-3-Chloro-5-Hydroxyphenyl)-Anthranilic Acid  diffusion extracellular to periplasm | N-(2-Methyl-3-Chloro-5-Hydroxyphenyl)-Anthranilic Acid [extracellular space] <-> N-(2-Methyl-3-Chloro-5-Hydroxyphenyl)-Anthranilic Acid [periplasm] | several | - | - | -
Glucuronate transport in via proton symport N-(2-Methyl-3-Chloro-5-Hydroxyphenyl)-Anthranilic Acid, periplasmatic | H+ [periplasm] + N-(2-Methyl-3-Chloro-5-Hydroxyphenyl)-Anthranilic Acid [periplasm] -> H+ [cytosol] + N-(2-Methyl-3-Chloro-5-Hydroxyphenyl)-Anthranilic Acid [cytosol] | several | - | - | -
beta-glucuronidase reaction product export N-(2-Methyl-3-Chloro-5-Hydroxyphenyl)-Anthranilic Acid, periplasmatic | N-(2-Methyl-3-Chloro-5-Hydroxyphenyl)-Anthranilic Acid [cytosol] -> N-(2-Methyl-3-Chloro-5-Hydroxyphenyl)-Anthranilic Acid [periplasm] | several | - | - | -
N-(2-Carboxy-3-Chlorophenyl)-Anthranilic Acid  diffusion extracellular to periplasm | N-(2-Carboxy-3-Chlorophenyl)-Anthranilic Acid [extracellular space] <-> N-(2-Carboxy-3-Chlorophenyl)-Anthranilic Acid [periplasm] | several | - | - | -
Glucuronate transport in via proton symport N-(2-Carboxy-3-Chlorophenyl)-Anthranilic Acid, periplasmatic | H+ [periplasm] + N-(2-Carboxy-3-Chlorophenyl)-Anthranilic Acid [periplasm] -> H+ [cytosol] + N-(2-Carboxy-3-Chlorophenyl)-Anthranilic Acid [cytosol] | several | - | - | -
N-(2-Methyl-3-Chloro-4-Metoxyphenyl)-Anthranilic Acid  diffusion extracellular to periplasm | N-(2-Methyl-3-Chloro-4-Metoxyphenyl)-Anthranilic Acid [extracellular space] <-> N-(2-Methyl-3-Chloro-4-Metoxyphenyl)-Anthranilic Acid [periplasm] | several | - | - | -
Glucuronate transport in via proton symport N-(2-Methyl-3-Chloro-4-Metoxyphenyl)-Anthranilic Acid, periplasmatic | H+ [periplasm] + N-(2-Methyl-3-Chloro-4-Metoxyphenyl)-Anthranilic Acid [periplasm] -> H+ [cytosol] + N-(2-Methyl-3-Chloro-4-Metoxyphenyl)-Anthranilic Acid [cytosol] | several | - | - | -
beta-glucuronidase reaction product export Tolfenamic Acid, periplasmatic | Tolfenamic Acid [cytosol] -> Tolfenamic Acid [periplasm] | several | - | - | -
Tolfenamic Acid diffusion extracellular to periplasm | Tolfenamic Acid [extracellular space] <-> Tolfenamic Acid [periplasm] | several | - | - | -
Telmisartan Glucuronide diffusion extracellular to periplasm | Telmisartan Glucuronide [extracellular space] <-> Telmisartan Glucuronide [periplasm] | several | - | - | -
Glucuronate transport in via proton symport Telmisartan Glucuronide, periplasmatic | H+ [periplasm] + Telmisartan Glucuronide [periplasm] -> H+ [cytosol] + Telmisartan Glucuronide [cytosol] | several | - | - | -
beta-glucuronidase reaction product export Telmisartan, periplasmatic | Telmisartan [cytosol] -> Telmisartan [periplasm] | several | - | - | -
Telmisartan diffusion extracellular to periplasm | Telmisartan [extracellular space] <-> Telmisartan [periplasm] | several | - | - | -
beta-glucuronidase reaction product export thiomethyl-conjugate-acetaminophen, periplasmatic | thiomethyl-conjugate-acetaminophen [cytosol] -> thiomethyl-conjugate-acetaminophen [periplasm] | several | - | - | -
thiomethyl-conjugate-acetaminophen diffusion extracellular to periplasm | thiomethyl-conjugate-acetaminophen [extracellular space] <-> thiomethyl-conjugate-acetaminophen [periplasm] | several | - | - | -
Trimethylamine N-oxide diffusion extracellular to periplasm | Trimethylamine N-oxide [extracellular space] <-> Trimethylamine N-oxide [periplasm] | several | - | - | -
trimethylamine diffusion extracellular to periplasm | trimethylamine [extracellular space] <-> trimethylamine [periplasm] | several | - | - | -
Tolcapone N-Acetyl Amino Glucuronide diffusion extracellular to periplasm | Tolcapone N-Acetyl Amino Glucuronide [extracellular space] <-> Tolcapone N-Acetyl Amino Glucuronide [periplasm] | several | - | - | -
Glucuronate transport in via proton symport Tolcapone N-Acetyl Amino Glucuronide, periplasmatic | H+ [periplasm] + Tolcapone N-Acetyl Amino Glucuronide [periplasm] -> H+ [cytosol] + Tolcapone N-Acetyl Amino Glucuronide [cytosol] | several | - | - | -
beta-glucuronidase reaction product export Tolcapone N-Acetyl Amino Metabolite, periplasmatic | Tolcapone N-Acetyl Amino Metabolite [cytosol] -> Tolcapone N-Acetyl Amino Metabolite [periplasm] | several | - | - | -
Tolcapone N-Acetyl Amino Metabolite diffusion extracellular to periplasm | Tolcapone N-Acetyl Amino Metabolite [extracellular space] <-> Tolcapone N-Acetyl Amino Metabolite [periplasm] | several | - | - | -
Tolcapone Amine Glucuronide diffusion extracellular to periplasm | Tolcapone Amine Glucuronide [extracellular space] <-> Tolcapone Amine Glucuronide [periplasm] | several | - | - | -
Glucuronate transport in via proton symport Tolcapone Amine Glucuronide, periplasmatic | H+ [periplasm] + Tolcapone Amine Glucuronide [periplasm] -> H+ [cytosol] + Tolcapone Amine Glucuronide [cytosol] | several | - | - | -
beta-glucuronidase reaction product export Tolcapone Amine Derivative, periplasmatic | Tolcapone Amine Derivative [cytosol] -> Tolcapone Amine Derivative [periplasm] | several | - | - | -
Tolcapone Amine Derivative diffusion extracellular to periplasm | Tolcapone Amine Derivative [extracellular space] <-> Tolcapone Amine Derivative [periplasm] | several | - | - | -
Tolcapone 3-Beta-D-Glucuronide diffusion extracellular to periplasm | Tolcapone 3-Beta-D-Glucuronide [extracellular space] <-> Tolcapone 3-Beta-D-Glucuronide [periplasm] | several | - | - | -
Glucuronate transport in via proton symport Tolcapone 3-Beta-D-Glucuronide, periplasmatic | H+ [periplasm] + Tolcapone 3-Beta-D-Glucuronide [periplasm] -> H+ [cytosol] + Tolcapone 3-Beta-D-Glucuronide [cytosol] | several | - | - | -
beta-glucuronidase reaction product export Tolcapone?Ñ?è, periplasmatic | Tolcapone [cytosol] -> Tolcapone [periplasm] | several | - | - | -
Tolcapone?Ñ?è diffusion extracellular to periplasm | Tolcapone [extracellular space] <-> Tolcapone [periplasm] | several | - | - | -
beta-glucuronidase reaction product export Tempol Hydroxylamine, periplasmatic | Tempol Hydroxylamine [cytosol] -> Tempol Hydroxylamine [periplasm] | several | - | - | -
Tempol Hydroxylamine diffusion extracellular to periplasm | Tempol Hydroxylamine [extracellular space] <-> Tempol Hydroxylamine [periplasm] | several | - | - | -
Tempol 1-O-Glucuronide And 4-O-Glucoside diffusion extracellular to periplasm | Tempol 1-O-Glucuronide And 4-O-Glucoside [extracellular space] <-> Tempol 1-O-Glucuronide And 4-O-Glucoside [periplasm] | several | - | - | -
Glucuronate transport in via proton symport Tempol 1-O-Glucuronide And 4-O-Glucoside, periplasmatic | H+ [periplasm] + Tempol 1-O-Glucuronide And 4-O-Glucoside [periplasm] -> H+ [cytosol] + Tempol 1-O-Glucuronide And 4-O-Glucoside [cytosol] | several | - | - | -
Tempol 4-O-Glucuronide diffusion extracellular to periplasm | Tempol 4-O-Glucuronide [extracellular space] <-> Tempol 4-O-Glucuronide [periplasm] | several | - | - | -
Glucuronate transport in via proton symport Tempol 4-O-Glucuronide, periplasmatic | H+ [periplasm] + Tempol 4-O-Glucuronide [periplasm] -> H+ [cytosol] + Tempol 4-O-Glucuronide [cytosol] | several | - | - | -
beta-glucuronidase reaction product export Tempol 4-O-Glucoside, periplasmatic | Tempol 4-O-Glucoside [cytosol] -> Tempol 4-O-Glucoside [periplasm] | several | - | - | -
Tempol 4-O-Glucoside diffusion extracellular to periplasm | Tempol 4-O-Glucoside [extracellular space] <-> Tempol 4-O-Glucoside [periplasm] | several | - | - | -
Trehalose diffusion extracellular to periplasm | Trehalose [extracellular space] <-> Trehalose [periplasm] | several | - | - | -
trehalose transport via PEP:Pyr PTS, periplasmatic | Phosphoenolpyruvate [cytosol] + Trehalose [periplasm] -> Pyruvate [cytosol] + alpha,alpha-Trehalose 6-phosphate [cytosol] | several | 2.7.1.69 | - | -
L-tryptophan diffusion extracellular to periplasm | L-tryptophan [extracellular space] <-> L-tryptophan [periplasm] | several | - | - | -
L-tryptophan reversible transport via proton symport, periplasmatic | H+ [periplasm] + L-tryptophan [periplasm] <-> H+ [cytosol] + L-tryptophan [cytosol] | several | - | - | -
thiomethyl-sulphoxide-acetaminophen-glucuronide diffusion extracellular to periplasm | thiomethyl-sulphoxide-acetaminophen-glucuronide [extracellular space] <-> thiomethyl-sulphoxide-acetaminophen-glucuronide [periplasm] | several | - | - | -
Glucuronate transport in via proton symport thiomethyl-sulphoxide-acetaminophen-glucuronide, periplasmatic | H+ [periplasm] + thiomethyl-sulphoxide-acetaminophen-glucuronide [periplasm] -> H+ [cytosol] + thiomethyl-sulphoxide-acetaminophen-glucuronide [cytosol] | several | - | - | -
thiosulfate(2-) diffusion extracellular to periplasm | thiosulfate(2-) [extracellular space] <-> thiosulfate(2-) [periplasm] | several | - | - | -
thiosulfate transport via ABC system, periplasmatic | ATP [cytosol] + H2O [cytosol] + thiosulfate(2-) [periplasm] -> ADP [cytosol] + H+ [cytosol] + phosphate [cytosol] + thiosulfate(2-) [cytosol] | several | 3.6.3.25 | - | -
tetradecanoate (n-C14:0) diffusion extracellular to periplasm | tetradecanoate (n-C14:0) [extracellular space] <-> tetradecanoate (n-C14:0) [periplasm] | several | - | - | -
Tetradecanoate transport via proton symport, periplasmatic | H+ [periplasm] + tetradecanoate (n-C14:0) [periplasm] -> H+ [cytosol] + tetradecanoate (n-C14:0) [cytosol] | several | - | - | -
L-tyrosine diffusion extracellular to periplasm | L-tyrosine [extracellular space] <-> L-tyrosine [periplasm] | several | - | - | -
L-tyrosine reversible transport via proton symport, periplasmatic | H+ [periplasm] + L-tyrosine [periplasm] <-> H+ [cytosol] + L-tyrosine [cytosol] | several | - | - | -
uracil diffusion extracellular to periplasm | uracil [extracellular space] <-> uracil [periplasm] | several | - | - | -
uracil transport in via proton symport, periplasmatic | H+ [periplasm] + uracil [periplasm] -> H+ [cytosol] + uracil [cytosol] | several | - | - | -
Uridine diffusion extracellular to periplasm | Uridine [extracellular space] <-> Uridine [periplasm] | several | - | - | -
Uridine Transport in via Proton Symport Reversible, periplasmatic | H+ [periplasm] + Uridine [periplasm] <-> H+ [cytosol] + Uridine [cytosol] | several | - | - | -
L-valine diffusion extracellular to periplasm | L-valine [extracellular space] <-> L-valine [periplasm] | several | - | - | -
L-valine transport via ABC system, periplasmatic | ATP [cytosol] + H2O [cytosol] + L-valine [periplasm] -> ADP [cytosol] + H+ [cytosol] + phosphate [cytosol] + L-valine [cytosol] | several | - | - | -
L-valine reversible transport via proton symport, periplasmatic | H+ [periplasm] + L-valine [periplasm] <-> H+ [cytosol] + L-valine [cytosol] | several | - | - | -
Xanthine diffusion extracellular to periplasm | Xanthine [extracellular space] <-> Xanthine [periplasm] | several | - | - | -
xanthine transport in via proton symport, periplasmatic | H+ [periplasm] + Xanthine [periplasm] -> H+ [cytosol] + Xanthine [cytosol] | several | - | - | -
xanthosine diffusion extracellular to periplasm | xanthosine [extracellular space] <-> xanthosine [periplasm] | several | - | - | -
Xanthosine transport via proton symport (periplasm), periplasmatic | H+ [periplasm] + xanthosine [periplasm] <-> H+ [cytosol] + xanthosine [cytosol] | several | - | - | -
aldehydo-D-xylose diffusion extracellular to periplasm | aldehydo-D-xylose [extracellular space] <-> aldehydo-D-xylose [periplasm] | several | - | - | -
D-xylose transport via ABC system, periplasmatic | ATP [cytosol] + H2O [cytosol] + aldehydo-D-xylose [periplasm] -> ADP [cytosol] + H+ [cytosol] + phosphate [cytosol] + aldehydo-D-xylose [cytosol] | several | - | - | -
D-Xylose Reversible Transport, periplasmatic | aldehydo-D-xylose [periplasm] <-> aldehydo-D-xylose [cytosol] | several | - | - | -
Zinc diffusion extracellular to periplasm | Zinc [extracellular space] <-> Zinc [periplasm] | several | - | - | -
zinc transport via ABC system, periplasmatic | ATP [cytosol] + H2O [cytosol] + Zinc [periplasm] -> ADP [cytosol] + H+ [cytosol] + phosphate [cytosol] + Zinc [cytosol] | several | 3.6.3.5 | - | -